One subsystem of SRR9219816.asm1 (Gibbons-Lab/2021_microbiome_course_data), a genome-scale metabolic model of an organism or community that the file does not name: 13 reactions and 18 genes.
The model file names no subsystems; reactions are grouped by the subsystem or pathway that their identifiers have in BiGG, VMH, KEGG or MetaCyc, so a group may be only a fragment of its pathway.

1. 2-dehydro-3-deoxy-phosphogluconate aldolase, EC 4.1.2.14, 4.1.2.55
   2-Dehydro-3-deoxy-D-gluconate 6-phosphate -> Glyceraldehyde 3-phosphate + Pyruvate  (cytosol)
   Rhea 17089, 17090; KEGG R05605; MetaNetX MNXR97897

2. Transketolase, EC 2.2.1.1
   Alpha-D-Ribose 5-phosphate + D-Xylulose 5-phosphate <-> Glyceraldehyde 3-phosphate + Sedoheptulose 7-phosphate  (cytosol)
   Genes: k141_25_45 or k141_28_92 or k141_28_93
   MetaNetX MNXR104868

3. Transketolase, EC 2.2.1.1
   D-Erythrose 4-phosphate + D-Xylulose 5-phosphate <-> D-Fructose 6-phosphate + Glyceraldehyde 3-phosphate  (cytosol)
   Genes: k141_25_45 or k141_28_92 or k141_28_93
   Rhea 27626, 27627; KEGG R01830; MetaNetX MNXR104869

4. Phosphofructokinase (s7p), EC 2.7.1.11
   ATP + Sedoheptulose 7-phosphate -> ADP + H+ + Sedoheptulose 1,7-bisphosphate  (cytosol)
   Genes: k141_27_51
   Rhea 31443, 31444; KEGG R01843; MetaNetX MNXR102510

5. Sedoheptulose 1,7-bisphosphate D-glyceraldehyde-3-phosphate-lyase, EC 4.1.2.13
   Sedoheptulose 1,7-bisphosphate <-> Dihydroxyacetone phosphate + D-Erythrose 4-phosphate  (cytosol)
   Genes: k141_15_262 or k141_23_13 or k141_23_20
   Rhea 30167, 30168; KEGG R01829; MetaNetX MNXR99461

6. Glucose 6-phosphate dehydrogenase, EC 1.1.1.363, 1.1.1.49
   D-Glucose 6-phosphate + NADP+ <-> 6-phospho-D-glucono-1,5-lactone + H+ + NADPH  (cytosol)
   Genes: k141_24_62
   Rhea 15841, 15842; KEGG R00835; MetaNetX MNXR99907

7. 6-phosphogluconolactonase, EC 3.1.1.31
   6-phospho-D-glucono-1,5-lactone + H2O -> 6-Phospho-D-gluconate + H+  (cytosol)
   Genes: k141_16_151 or k141_24_62 or k141_50_21
   Rhea 12556, 12557; KEGG R02035; MetaNetX MNXR102539

8. Phosphogluconate dehydrogenase, EC 1.1.1.351, 1.1.1.44
   6-Phospho-D-gluconate + NADP+ -> CO2 + NADPH + D-Ribulose 5-phosphate  (cytosol)
   Genes: k141_27_56
   Rhea 10116, 10117; KEGG R01528; MetaNetX MNXR100389

9. Ribulose 5-phosphate 3-epimerase, EC 5.1.3.1
   D-Ribulose 5-phosphate <-> D-Xylulose 5-phosphate  (cytosol)
   Genes: k141_16_104 or k141_43_22
   Rhea 13677, 13678; KEGG R01529; MetaNetX MNXR104083

10. Ribose-5-phosphate isomerase, EC 5.3.1.6
   Alpha-D-Ribose 5-phosphate <-> D-Ribulose 5-phosphate  (cytosol)
   Genes: k141_15_274 or k141_28_86 or k141_28_87 or (k141_28_86 and k141_28_87)
   MetaNetX MNXR104084

11. Glucose 6 phosphate isomerase, EC 5.1.3.15, 5.3.1.9
   D-Glucose 6-phosphate <-> Beta D glucose 6 phosphate  (cytosol)
   Genes: k141_15_58
   MetaNetX MNXR99909

12. Beta-D-Glucose-6-phosphate NADP+ 1-oxoreductase, EC 1.1.1.363, 1.1.1.49
   Beta D glucose 6 phosphate + NADP+ -> 6-phospho-D-glucono-1,5-lactone + H+ + NADPH  (cytosol)
   Genes: k141_24_62
   KEGG R02736; MetaNetX MNXR99903

13. PPM2_2
   2-deoxy-alpha-D-ribose 1-phosphate -> 2-Deoxy-D-ribose 5-phosphate + 2 H+  (cytosol)
   Genes: k141_15_279

Subsystem: Pentose phosphate pathway